One subsystem of Path2Models BMID000000142277, a genome-scale metabolic model of Lactococcus lactis subsp. cremoris UC509.9: 28 reactions and 18 genes.
The model assigns no subsystems; reactions are grouped by the KEGG pathway of their KEGG reaction, so a group may be only a fragment of its pathway. Arrows are two-way because the pipeline did not curate directions.

1. L-Glutamate:ammonia ligase (ADP-forming), EC 6.3.1.2
   H(+) + L-glutamine zwitterion + ADP + phosphate ⇌ NH4(+) + ATP + L-glutamate  (intracellular)
   Genes: uc509_2179

2. acetyl-CoA:L-glutamate N-acetyltransferase, EC 2.1.4.1, 2.3.1.1
   H(+) + CoA + N-acetyl-L-glutamate(2-) ⇌ acetyl-CoA(4-) + L-glutamate  (intracellular)
   Genes: uc509_0817

3. acetyl-CoA:putrescine N-acetyltransferase, EC 2.3.1.57
   H(+) + N-acetylputrescinium + CoA ⇌ putrescine + acetyl-CoA(4-)  (intracellular)
   Genes: uc509_1561

4. N-Acetylputrescine acetylhydrolase, EC 3.5.1.62
   putrescine + acetate ⇌ N-acetylputrescinium + H2O  (intracellular)
   Genes: uc509_1561

5. N2-Acetyl-L-ornithine:L-glutamate N-acetyltransferase, EC 2.3.1.35
   L-ornithinium(1+) + N-acetyl-L-glutamate(2-) ⇌ N(2)-acetyl-L-ornithine zwitterion + L-glutamate  (intracellular)
   Genes: uc509_0817

6. N2-Acetyl-L-ornithine amidohydrolase, EC 3.5.1.14, 3.5.1.16
   H2O + N(2)-acetyl-L-ornithine zwitterion ⇌ L-ornithinium(1+) + acetate  (intracellular)
   Genes: uc509_0817

7. Carbamoyl-phosphate:L-ornithine carbamoyltransferase, EC 2.1.3.3
   H(+) + L-citrulline zwitterion + phosphate ⇌ L-ornithinium(1+) + carbamoyl phosphate(2-)  (intracellular)
   Genes: uc509_0820 or uc509_2008

8. ATP:carbamate phosphotransferase, EC 2.7.2.2
   2 H(+) + carbamoyl phosphate(2-) + ADP ⇌ CO(2) + NH4(+) + ATP  (intracellular)
   Genes: uc509_2006

9. Carbon-dioxide:ammonia ligase (ADP-forming,carbamate-phosphorylating), EC 6.3.4.16
   3 H(+) + carbamoyl phosphate(2-) + 2 ADP + phosphate ⇌ CO(2) + NH4(+) + H2O + 2 ATP  (intracellular)
   Genes: uc509_2006

10. 4-Guanidinobutanamide amidohydrolase, EC 3.5.1.4
   H2O + 4-guanidiniumylbutanamide(1+) ⇌ 4-guanidinobutanoic acid zwitterion + NH4(+)  (intracellular)
   Genes: uc509_0159

11. L-Arginine iminohydrolase, EC 3.5.3.15, 3.5.3.6
   H2O + L-argininium(1+) ⇌ NH4(+) + L-citrulline zwitterion  (intracellular)
   Genes: uc509_2009

12. L-Citrulline:L-aspartate ligase (AMP-forming), EC 6.3.4.5
   H(+) + diphosphate(3-) + AMP + (N(omega)-L-arginino)succinate(1-) ⇌ L-citrulline zwitterion + ATP + L-aspartate(1-)  (intracellular)
   Genes: uc509_0113

13. L-Arginine,NADPH:oxygen oxidoreductase (nitric-oxide-forming), EC 1.14.13.165, 1.14.13.39
   4 H2O + 2 L-citrulline zwitterion + 2 nitric oxide + 3 NADP(+) ⇌ H(+) + 4 dioxygen + 3 NADPH + 2 L-argininium(1+)  (intracellular)
   Genes: uc509_2009

14. 2-(Nomega-L-arginino)succinate arginine-lyase (fumarate-forming), EC 4.3.2.1
   L-argininium(1+) + fumarate(2-) ⇌ (N(omega)-L-arginino)succinate(1-)  (intracellular)
   Genes: uc509_0114

15. L-Glutamine amidohydrolase, EC 1.4.1.13, 1.4.7.1, 3.5.1.2, 3.5.1.38, 4.3.3.6, 6.3.5.4, 6.3.5.5
   H2O + L-glutamine zwitterion ⇌ NH4(+) + L-glutamate  (intracellular)
   Genes: uc509_2179

16. ATP:L-glutamate 5-phosphotransferase, EC 2.7.2.11
   ATP + L-glutamate ⇌ L-gamma-glutamyl phosphate(2-) + ADP  (intracellular)
   Genes: uc509_1554

17. L-glutamate-5-semialdehyde:NADP+ 5-oxidoreductase (phosphorylating), EC 1.2.1.41
   H(+) + L-gamma-glutamyl phosphate(2-) + NADPH ⇌ L-glutamic 5-semialdehyde zwitterion + NADP(+) + phosphate  (intracellular)
   Genes: uc509_1553

18. N-acetyl-L-glutamate-5-semialdehyde:NADP+ 5-oxidoreductase (phosphrylating), EC 1.2.1.38
   H(+) + N-acetyl-L-gamma-glutamyl phosphate(3-) + NADPH ⇌ 2-acetamido-5-oxopentanoate + NADP(+) + phosphate  (intracellular)
   Genes: uc509_0816

19. L-Proline:NADP+ 5-oxidoreductase, EC 1.5.1.2
   2 H(+) + (S)-1-pyrroline-5-carboxylate + NADPH ⇌ L-proline + NADP(+)  (intracellular)
   Genes: uc509_1846

20. trans-4-Hydroxy-L-proline:NADP+ 5-oxidoreductase, EC 1.5.1.12, 1.5.1.2
   H(+) + H(+) + NADPH + 1-pyrroline-3-hydroxy-5-carboxylate ⇌ NADP(+) + trans-4-hydroxy-L-proline zwitterion  (intracellular)
   Genes: uc509_1846

21. trans-4-Hydroxy-L-proline:NAD+ 5-oxidoreductase, EC 1.5.1.12, 1.5.1.2
   H(+) + H(+) + NADH(2-) + 1-pyrroline-3-hydroxy-5-carboxylate ⇌ NAD(+) + trans-4-hydroxy-L-proline zwitterion  (intracellular)
   Genes: uc509_1846

22. trans-4-Hydroxy-L-proline:(acceptor) oxidoreductase, EC 1.5.-.-, 1.5.1.12, 1.5.99.8
   H(+) + FADH2 + 1-pyrroline-3-hydroxy-5-carboxylate ⇌ trans-4-hydroxy-L-proline zwitterion + FAD  (intracellular)
   Genes: uc509_1846

23. L-Proline:NAD+ 5-oxidoreductase, EC 1.5.1.2, 1.5.99.8
   H(+) + H(+) + NADH(2-) + (S)-1-pyrroline-5-carboxylate ⇌ L-proline + NAD(+)  (intracellular)
   Genes: uc509_1846

24. L-glutamate:NAD+ oxidoreductase (deaminating), EC 1.4.1.2, 1.4.1.3, 1.4.1.4
   H2O + NAD(+) + L-glutamate ⇌ H(+) + NADH(2-) + NH4(+) + 2-oxoglutarate  (intracellular)
   Genes: uc509_1300 or uc509_1301

25. L-Glutamate:NADP+ oxidoreductase (deaminating), EC 1.4.1.13, 1.4.1.2, 1.4.1.3, 1.4.1.4
   H2O + NADP(+) + L-glutamate ⇌ H(+) + NH4(+) + 2-oxoglutarate + NADPH  (intracellular)
   Genes: uc509_1300 or uc509_1301

26. L-proline:(acceptor) oxidoreductase, EC 1.5.99.8
   H(+) + AH2 + (S)-1-pyrroline-5-carboxylate ⇌ L-proline + an oxidized electron acceptor  (intracellular)
   Genes: uc509_1846

27. ATP:N-acetyl-L-glutamate 5-phosphotransferase, EC 2.7.2.8
   ATP + N-acetyl-L-glutamate(2-) ⇌ N-acetyl-L-gamma-glutamyl phosphate(3-) + ADP  (intracellular)
   Genes: uc509_0819

28. D-4-Hydroxy-2-oxoglutarate glyoxylate-lyase, EC 4.1.1.3, 4.1.2.14, 4.1.3.16
   pyruvate + glyoxylate ⇌ D-4-hydroxy-2-oxoglutarate  (intracellular)
   Genes: uc509_1575

Subsystem: Arginine and proline metabolism